Tryptophan metabolism in Fructilactobacillus lindneri DSM 20690 = JCM 11027
Subsystem of Lactobacillus lindneri DSM 20690 = JCM 11027 (Tjmoutinho/Lactobacillus), a genome-scale metabolic model of Fructilactobacillus lindneri DSM 20690 = JCM 11027. It holds 3 reactions and 2 genes.
The model file names no subsystems; reactions are grouped by the subsystem or pathway that their identifiers have in BiGG, VMH, KEGG or MetaCyc, so a group may be only a fragment of its pathway.

- H2O + NADP + 5-(2'-Formylethyl)-4,6-dihydroxypicolinate <-> NADPH + 2 H+ + 5-(2'-Carboxyethyl)-4,6-dihydroxypicolinate in the cytosol. rxn03366 (EC 1.2.1.-), encoded by 1122148_._6_._peg_._1203.
- H2O + NAD + 5-(2'-Formylethyl)-4,6-dihydroxypicolinate <-> NADH + 2 H+ + 5-(2'-Carboxyethyl)-4,6-dihydroxypicolinate in the cytosol. rxn03365 (EC 1.2.1.-), encoded by 1122148_._6_._peg_._1203.
- NAD + CoA + H+ + 2-Oxoadipate <-> NADH + CO2 + Glutaryl-CoA in the cytosol. 2-oxoadipate dehydrogenase complex (EC 1.2.4.2, 1.8.1.4, 2.3.1.61), encoded by 1122148_._6_._peg_._294.